EMBL GEMs Carnobacterium maltaromaticum LMA28: genome-scale metabolic model of Carnobacterium maltaromaticum LMA28
Built automatically with CarveMe from the RefSeq genome (Machado et al. 2018, PMID 30192979).

The model has 1253 reactions, 929 metabolites and 613 genes. Metabolites by compartment: cytosol 675, extracellular space 150, periplasm 104.
The model file names no subsystems; reactions are grouped by the subsystem or pathway that their identifiers have in BiGG, VMH, KEGG or MetaCyc, so a group may be only a fragment of its pathway.

Subsystems (reactions, genes):
- Exchange and demand reactions: 151, 0
- Cell Envelope Biosynthesis: 118, 38
- Nucleotide Salvage Pathway: 95, 54
- Transport: 93, 109
- Cofactor and Prosthetic Group Biosynthesis: 91, 69
- Alternate Carbon Metabolism: 67, 61
- Glycerophospholipid metabolism: 64, 12
- Transport, Inner Membrane: 57, 27
- Transport, Outer Membrane Porin: 33, 1
- Inorganic Ion Transport and Metabolism: 33, 13
- Transport, extracellular: 30, 24
- Methionine Metabolism: 21, 13
- Purine and Pyrimidine Biosynthesis: 20, 19
- Tyrosine, Tryptophan, and Phenylalanine Metabolism: 20, 20
- Membrane Lipid Metabolism: 19, 9
- Glycolysis / Gluconeogenesis: 19, 26
- Valine, leucine, and isoleucine metabolism: 16, 10
- Reactions with no subsystem: 15, 12
- Arginine and proline metabolism: 14, 12
- Threonine and Lysine Metabolism: 14, 15
- Cysteine Metabolism: 12, 10
- Nucleotides and nucleic acids: 11, 4
- Amino acids and related molecules: 11, 8
- Carbohydrates and related molecules: 11, 7
- Murein Recycling: 9, 3
- Oxidative Phosphorylation: 9, 8
- Folate Metabolism: 9, 6
- Membrane Metabolism: 9, 0
- Pentose phosphate pathway: 9, 9
- Pyruvate metabolism: 7, 8
- Citric Acid Cycle: 7, 7
- Methylglyoxal Metabolism: 7, 7
- Glycine and Serine Metabolism: 7, 7
- Alanine and Aspartate Metabolism: 6, 10
- Starch and sucrose metabolism: 6, 7
- Sterol Biosynthesis: 6, 3
- Aromatic Compounds Degradation, B Ketoadipate pathway: 5, 1
- Galactose metabolism: 5, 1
- Nitrogen metabolism: 5, 4
- Pyrimidine metabolism: 4, 2
- Lipopolysaccharide Biosynthesis / Recycling: 4, 0
- TCA cycle: 3, 2
- Amino Acid Metabolism: 3, 4
- Butanoate metabolism: 3, 1
- Membrane bioenergetics: 3, 5
- Folate biosynthesis: 3, 0
- Transport, Outer Membrane: 3, 1
- Glutamate metabolism: 3, 3
- Glyoxylate Metabolism: 3, 2
- Glyoxylate and dicarboxylate metabolism: 3, 1
- Murein Biosynthesis: 3, 4
- Anaplerotic Reactions: 3, 2
- PHAs Metabolism: 2, 0
- Nucleotide Metabolism: 2, 2
- Glycerolipid metabolism: 2, 3
- Histidine metabolism: 2, 2
- Purine metabolism: 2, 2
- ATP-driven transport: 2, 8
- Aromatic Compound degradation: 2, 0
- Polyprenyl Metabolism: 2, 1
- Fatty Acid Metabolism: 2, 0
- Phosphate and sulfur: 2, 1
- Glucan Metabolism: 2, 2
- Central Metabolism: 2, 1
- Biomass and maintenance functions: 2, 4
- Glycine, serine, alanine, and threonine metabolism: 2, 1
- Ubiquinone and other terpenoid-quinone biosynthesis: 1, 1
- Benzoate degradation: 1, 1
- Carbohydrate Metabolism: 1, 1
- Vitamins & Cofactor Biosynthesis: 1, 1
- Alternate Carbon, Butanediol Metabolism: 1, 0
- Pyruvate Met: 1, 1
- Nucleotides: 1, 1
- Thiamine metabolism: 1, 0
- Coenzymes and prosthetic groups: 1, 0
- Purine metabolism (De novo): 1, 2
- Stickland Reaction: 1, 1
- beta-Alanine metabolism: 1, 0
- ARG transport: 1, 1
- Other Amino Acid Metabolism: 1, 1
- Valine, leucine and isoleucine degradation: 1, 0
- Fatty acid activation: 1, 0
- Fatty acid synthesis: 1, 0
- Fructose and mannose metabolism: 1, 2
- Energy Metabolism: 1, 0
- Glycine, serine and threonine metabolism: 1, 0
- One carbon pool by folate: 1, 0
- Putative Transporters: 1, 1
- Calvin cycle/Pentose phosphate pathway: 1, 1
- Glutathione metabolism: 1, 1
- Lipids: 1, 0
- Laminarine Metabolism: 1, 2
- 1 2 Propanediol Catabolism: 1, 1
- Inositol Metabolism: 1, 1
- Sulfur metabolism: 1, 0
- Nicotinate and nicotinamide metabolism: 1, 1
- NAD Metabolism: 1, 3
- Propanoate metabolism: 1, 0
- Vitamins and Cofactor Biosynthesis: 1, 1
- Pyridoxine Metabolism: 1, 0
- Raffinose Metabolism: 1, 1
- Alternate Carbon source: 1, 1
- Oxidoreduction of electron transfer metabolites: 1, 0
- FUM transport: 1, 1
- SUC transport: 1, 0
- Lipopolysaccharide biosynthesis: 1, 1
- Cofactor and Prosthetic Group Metabolism: 1, 2
- Tryptophan metabolism: 1, 1
- Aminosugar metabolism: 1, 1

Biomass reaction Biomass reaction: 0.000215957 10-Formyltetrahydrofolate + 0.497466 L-Alanine + 0.000215957 S-Adenosyl-L-methionine + 0.286451 L-Arginine + 0.233442 L-Asparagine + 0.233442 L-Aspartate + 52.4155 ATP + 0.00504062 Calcium + 0.00504062 Chloride + 0.000557809 Coenzyme A + 9.68419e-05 Co2+ + 0.129292 CTP + 0.000686609 Cu2+ + 0.0886878 L-Cysteine + 0.0253397 DATP + 0.0261638 DCTP + 0.0261638 DGTP + 0.0253397 DTTP + 0.000215957 Flavin adenine dinucleotide oxidized + 0.00650293 Fe2+ + 0.00756142 Fe3+ + 0.254849 L-Glutamine + 0.254849 L-Glutamate + 0.59329 Glycine + 0.208303 GTP + 47.0666 H2O + 0.0917461 L-Histidine + 0.281354 L-Isoleucine + 0.189029 Potassium + 0.436303 L-Leucine + 0.332324 L-Lysine + 0.148832 L-Methionine + 0.00840103 Magnesium + 0.000215957 5,10-Methylenetetrahydrofolate + 0.000669178 Mn2+ + 9.68419e-05 Menaquinol 8 + 0.00177318 Nicotinamide adenine dinucleotide + 0.000432883 Nicotinamide adenine dinucleotide phosphate + 0.179414 L-Phenylalanine + 0.214074 L-Proline + 0.000215957 Pyridoxal 5'-phosphate + 0.000215957 Riboflavin + 0.208977 L-Serine + 0.004201 Sulfate + 0.000215957 5,6,7,8-Tetrahydrofolate + 0.000215957 Thiamine diphosphate + 0.245675 L-Threonine + 0.0550478 L-Tryptophan + 0.133541 L-Tyrosine + 0.0968419 Undecaprenyl-diphospho-N-acetylmuramoyl-(N-acetylglucosamine)-L-ala-D-glu-meso-2,6-diaminopimeloyl-D-ala-D-ala + 0.139553 UTP + 0.409798 L-Valine + 0.000330231 Zinc => 52.2462 ADP + 52.2462 H+ + 52.242 Phosphate + 0.749462 Diphosphate